Cardiolipin Biosynthesis CL(a-13:0/i-21:0/i-12:0/i-17:0)[rac] (SMP0529174)

Organism: Mus musculus
Category: Metabolite Pathway / Metabolic

Description
Cardiolipin (CL) is an important component of the inner mitochondrial membrane where it constitutes about 20% of the total lipid composition. It is essential for the optimal function of numerous enzymes that are involved in mitochondrial energy metabolism (Wikipedia). Cardiolipin biosynthesis occurs mainly in the mitochondria, but there also exists an alternative synthesis route for CDP-diacylglycerol that takes place in the endoplasmic reticulum. This second route may supplement this pathway. All membrane-localized enzymes are coloured dark green in the image. First, dihydroxyacetone phosphate (or glycerone phosphate) from glycolysis is used by the cytosolic enzyme glycerol-3-phosphate dehydrogenase [NAD(+)] to synthesize sn-glycerol 3-phosphate. Second, the mitochondrial outer membrane enzyme glycerol-3-phosphate acyltransferase esterifies an acyl-group to the sn-1 position of sn-glycerol 3-phosphate to form 1-acyl-sn-glycerol 3-phosphate (lysophosphatidic acid or LPA). Third, the enzyme 1-acyl-sn-glycerol-3-phosphate acyltransferase converts LPA into phosphatidic acid (PA or 1,2-diacyl-sn-glycerol 3-phosphate) by esterifying an acyl-group to the sn-2 position of the glycerol backbone. PA is then transferred to the inner mitochondrial membrane to continue cardiolipin synthesis. Fourth, magnesium-dependent phosphatidate cytidylyltransferase catalyzes the conversion of PA into CDP-diacylglycerol. Fifth, CDP-diacylglycerol--glycerol-3-phosphate 3-phosphatidyltransferase synthesizes phosphatidylglycerophosphate (PGP). Sixth, phosphatidylglycerophosphatase and protein-tyrosine phosphatase dephosphorylates PGP to form phosphatidylglycerol (PG). Last, cardiolipin synthase catalyzes the synthesis of cardiolipin by transferring a phosphatidyl group from a second CDP-diacylglycerol to PG. It requires a divalent metal cation cofactor.

Reactions among these elements
1. Dihydroxyacetone phosphate + NADH => Glycerol 3-phosphate + NAD; catalysed by Glycerol-3-phosphate dehydrogenase [NAD(+)], cytoplasmic (Gpd1)
2. Anteisotridecanoyl-CoA + Glycerol 3-phosphate => Coenzyme A + LysoPA(a-13:0/0:0); catalysed by Glycerol-3-phosphate acyltransferase
3. LysoPA(a-13:0/0:0) + Isoheneicosanoyl-CoA => PA(a-13:0/i-21:0) + Coenzyme A; catalysed by 1-Acyl-sn-glycerol-3-phosphate acyltransferase epsilon
4. Cytidine triphosphate + PA(a-13:0/i-21:0) => Pyrophosphate + CDP-DG(a-13:0/i-21:0); catalysed by Phosphatidate cytidylyltransferase 2
5. CDP-DG(a-13:0/i-21:0) + Glycerol 3-phosphate => PGP(a-13:0/i-21:0) + Cytidine monophosphate; catalysed by CDP-diacylglycerol--glycerol-3-phosphate 3-phosphatidyltransferase, mitochondrial

Proteins
Glycerol-3-phosphate dehydrogenase [NAD(+)], cytoplasmic (Gpd1, P13707); Glycerol-3-phosphate dehydrogenase [NAD(+)], cytoplasmic (Gpd1, Q5DTS5); 1-Acyl-sn-glycerol-3-phosphate acyltransferase epsilon (Agpat5, Q9D1E8); 1-acyl-sn-glycerol-3-phosphate acyltransferase epsilon (Agpat5, Q8CGN6); Phosphatidate cytidylyltransferase 2 (Cds2, Q99L43); Phosphatidate cytidylyltransferase 2 (Cds2, Q6NSU1); CDP-diacylglycerol--glycerol-3-phosphate 3-phosphatidyltransferase, mitochondrial (Pgs1, Q8BHF7); CDP-diacylglycerol--glycerol-3-phosphate 3-phosphatidyltransferase, mitochondrial (Pgs1, Q8R4R7); Phosphatidylglycerophosphatase and protein-tyrosine phosphatase 1 (Ptpmt1, Q66GT5); Phosphatidylglycerophosphatase and protein-tyrosine phosphatase 1 (Ptpmt1, Q9D622); Glycerol-3-phosphate acyltransferase; Cardiolipin synthase

Genes in the diagram
Gpam, Crls1

Metabolites
Anteisotridecanoyl-CoA; CDP-DG(a-13:0/i-21:0); CDP-DG(i-12:0/i-17:0); Coenzyme A; Cytidine monophosphate; Cytidine triphosphate; Dihydroxyacetone phosphate; Glycerol 3-phosphate; Hydrogen Ion; Isoheneicosanoyl-CoA; LysoPA(a-13:0/0:0); NAD; NADH; PA(a-13:0/i-21:0); PG(16:0/16:0); PGP(a-13:0/i-21:0); Phosphate; Pyrophosphate; Water

References
PMID 3027100, PMID 3755721, PMID 3015943, PMID 1721057, PMID 16682971, PMID 16141072